Phenylalanine, tyrosine and tryptophan biosynthesis in Chlamydia pneumoniae AR39
Subsystem of 115711.10 (emmamglass/Bacterial_Pathogens_GENRE_Database), a genome-scale metabolic model of Chlamydia pneumoniae AR39. It holds 10 reactions and 8 genes.
The model file names no subsystems; reactions are grouped by the subsystem or pathway that their identifiers have in BiGG, VMH, KEGG or MetaCyc, so a group may be only a fragment of its pathway.
Gene identifiers with a prefix, such as pap:PSPA7_1651, appear to be sequence matches in KEGG and can belong to other species.

1. L-Arogenate hydro-lyase (decarboxylating) (rxn19253_c), EC 4.2.1.51, 4.2.1.91
   Pretyrosine + H+ → H2O + CO2 + L-Phenylalanine  (cytosol)
   Genes: pap:PSPA7_1651

2. Prephenate Dehydratase (rxn33346_c), EC 4.2.1.51, 4.2.1.91
   Prephenate + H+ → H2O + CO2 + Phenylpyruvate  (cytosol)
   Genes: pap:PSPA7_1651

3. Dahpsyn-Rxn.N (rxn38069_c), EC 2.5.1.54, 4.1.2.15
   D-Erythrose4-phosphate + H2O + Phosphoenolpyruvate → DAHP + Phosphate  (cytosol)
   Genes: cpn:CPn0484

4. 3-Dehydroquinate-Synthase-Rxn.D (rxn32559_c), EC 4.2.3.4
   DAHP → Phosphate + 5-Dehydroquinate  (cytosol)
   Genes: cpt:CpB1076

5. 3-DEHYDROQUINATE-DEHYDRATASE-RXN (rxn30580_c), EC 4.2.1.10
   5-Dehydroquinate ⇌ 3-Dehydroshikimate + H2O  (cytosol)
   Genes: cpt:CpB1075

6. Shikimate 5-Dehydrogenase (rxn27110_c), EC 1.1.1.25, 1.1.1.282
   NADP + Shikimate ⇌ NADPH + H+ + 3-Dehydroshikimate  (cytosol)
   Genes: cpt:CpB1075

7. ATP:shikimate 3-phosphotransferase (rxn38710_c), EC 2.7.1.71
   Shikimate + ATP ⇌ 3-phosphoshikimate + ADP + H+  (cytosol)
   Genes: cpn:CPn1038

8. 3-Phosphoshikimate 1-Carboxyvinyltransferase (rxn33166_c), EC 2.5.1.19
   Phosphoenolpyruvate + 3-phosphoshikimate → 5-O--1-Carboxyvinyl-3-phosphoshikimate + Phosphate  (cytosol)
   Genes: cpn:CPn1039

9. Chorismate Synthase (rxn32460_c), EC 4.2.3.5
   5-O--1-Carboxyvinyl-3-phosphoshikimate → Chorismate + Phosphate  (cytosol)
   Genes: cpn:CPn1037

10. ANPRT (rxn38274_c), EC 2.4.2.18
   Anthranilate + PRPP → N-5-phosphoribosyl-anthranilate + PPi + H+  (cytosol)
   Genes: daa:AKL17_1428